Heme synthesis in Cutibacterium acnes HL025PA1
Subsystem of AGORA2 Cutibacterium acnes HL025PA1, a genome-scale metabolic model of Cutibacterium acnes HL025PA1, version 2.01. It holds 10 reactions and 11 genes.

reaction | equation | compartment | EC | gene rule | PMID
G1SAT: glutamate-1-semialdehyde aminotransferase | L-Glutamate 1-semialdehyde <-> 5-Amino-4-oxopentanoate | cytosol | 5.4.3.8 | HMPREF9587_RS10005 | -
PPBNGS: Porphobilinogen Synthase | 2 5-Amino-4-oxopentanoate -> 2 H2O + H+ + Porphobilinogen | cytosol | 4.2.1.24 | HMPREF9587_RS10010 | -
HMBS: Hydroxymethylbilane Synthase | H2O + 4 Porphobilinogen -> Hydroxymethylbilane + 4 Ammonium | cytosol | 2.5.1.61, 4.3.1.8 | HMPREF9587_RS10020 | -
UPP3S: Uroporphyrinogen-Iii Synthase | Hydroxymethylbilane -> H2O + Uroporphyrinogen III | cytosol | 4.2.1.75 | HMPREF9587_RS10015 or HMPREF9587_RS10095 | -
UPPDC1: Uroporphyrinogen Decarboxylase (Uroporphyrinogen Iii) | 4 H+ + Uroporphyrinogen III -> 4 CO2 + Coproporphyrinogen III | cytosol | 4.1.1.37 | HMPREF9587_RS10030 | -
CPPPGO: Coproporphyrinogen Oxidase (O2 Required) | Coproporphyrinogen III + 2 H+ + O2 -> 2 CO2 + 2 H2O + Protoporphyrinogen IX | cytosol | 1.3.3.3 | HMPREF9587_RS03040 | -
PPPH: protoporphyrin hydrolase | 3 O2 + 2 Protoporphyrinogen IX -> 6 H2O + 2 Protoporphyrin | cytosol | 1.3.3.4 | HMPREF9587_RS07510 or HMPREF9587_RS10025 | -
FCLTc: Ferrochelatase, Cytosol | Fe2+ + Protoporphyrin -> 2 H+ + Protoheme | cytosol | - | HMPREF9587_RS10040 | -
HEMEOS: Heme O synthase | Farnesyl diphosphate + H2O + Protoheme -> Heme O + Diphosphate | cytosol | 2.5.1.- | HMPREF9587_RS05855 | -
UPPDC2b: uroporphyrinogen decarboxylase (uroporphyrinogen I) | UroporphyrinogenI + 4 H+ -> 4 CO2 + Coproporphyrinogen I | cytosol | 4.1.1.37 | HMPREF9587_RS10030 | -

Genes: HMPREF9587_RS03040, HMPREF9587_RS10040, HMPREF9587_RS10005, HMPREF9587_RS05855, HMPREF9587_RS10020, HMPREF9587_RS10010, HMPREF9587_RS07510, HMPREF9587_RS10025, HMPREF9587_RS10015, HMPREF9587_RS10095, HMPREF9587_RS10030